One subsystem of 673548.0 (lanl/friendlyNets), a genome-scale metabolic model of Comamonas terrae: 6 reactions and 8 genes.
The model file names no subsystems; reactions are grouped by the subsystem or pathway that their identifiers have in BiGG, VMH, KEGG or MetaCyc, so a group may be only a fragment of its pathway.

1. (S)-3-Hydroxybutanoyl-CoA:NADP+ oxidoreductase, EC 1.1.1.157
   NADP + (S)-3-Hydroxybutyryl-CoA ⇌ NADPH + Acetoacetyl-CoA + H+  (cytosol)
   Genes: Cte04_RS09505

2. 4-hydroxybenzoate,NADPH:oxygen oxidoreductase (3-hydroxylating), EC 1.14.13.2, 1.14.13.33
   O2 + 4-Hydroxybenzoate + NADPH + H+ → Protocatechuate + H2O + NADP  (cytosol)
   Genes: pobA

3. 4-hydroxy-4-methyl-2-oxoglutarate pyruvate-lyase (pyruvate-forming), EC 4.1.3.17
   Parapyruvate ⇌ 2 Pyruvate  (cytosol)
   Genes: ligK

4. 4-carboxy-4-hydroxy-2-oxoadipate oxaloacetate-lyase (pyruvate-forming), EC 4.1.3.17
   4-Carboxy-4-hydroxy-2-oxoadipate ⇌ Pyruvate + Oxaloacetate  (cytosol)
   Genes: ligK

5. 4-Carboxymethylbut-3-en-4-olide enol-lactonohydrolase, EC 3.1.1.24
   3-oxoadipate-enol-lactone + H2O → H+ + 3-Oxoadipate  (cytosol)
   Genes: Cte04_RS11890

6. Succinyl-CoA:3-oxoadipate CoA-transferase, EC 2.8.3.6
   3-Oxoadipate + 5 H+ + Succinyl-CoA ⇌ 3-Oxoadipyl-CoA + Succinate  (cytosol)
   Genes: Cte04_RS05950 or Cte04_RS13605 or Cte04_RS13600 or Cte04_RS05955

Subsystem: Benzoate degradation